Pathway: Microbial metabolism in diverse environments - Halomonas sp. SS10-MC5 (part 3 of 3)
KEGG pathway hcam01120
Organism: Halomonas sp. SS10-MC5 (Prokaryotes > Bacteria > other Gammaproteobacteria > Halomonas)
The steps and any description are KEGG's general ones. This genome's genes are matched to them by orthology.

## Further reactions
  Urea <=> HCO3- + Ammonia. Urea + 2 H2O <=> HCO3- + 2 Ammonia (R13420, EC 3.5.1.5). Catalysed by urease subunit alpha: ureC (I4484_09585); urease subunit beta: I4484_09580; urease subunit gamma: ureA (I4484_09575).
  Ammonia <=> L-Glutamine. ATP + L-Glutamate + Ammonia <=> ADP + Orthophosphate + L-Glutamine (R00253, EC 6.3.1.2). Catalysed by glutamine synthetase: glnA (I4484_01780), I4484_13730, I4484_13765, I4484_16745.
  Allantoate <=> (S)-Ureidoglycine. Allantoate + H2O <=> (S)-Ureidoglycine + Ammonia + CO2 (R02423, EC 3.5.3.9). Catalysed by allantoate deiminase: I4484_17285.
  (S)-Ureidoglycine <=> (S)-Ureidoglycolate. (S)-Ureidoglycine + H2O <=> (S)-Ureidoglycolate + Ammonia (R05554, EC 3.5.3.26). Catalysed by (S)-ureidoglycine aminohydrolase: I4484_16305.
  (S)-Allantoin <=> (R)(-)-Allantoin (R03925, EC 5.1.99.3). Catalysed by allantoin racemase: I4484_16290, I4484_16315.
  Acrylic acid <=> Propenoyl-CoA. Acetyl-CoA + Acrylic acid <=> Acetate + Propenoyl-CoA (R05509, EC 2.8.3.12). Catalysed by glutaconate CoA-transferase, subunit A: I4484_19055; glutaconate CoA-transferase, subunit B: I4484_19050.
  Acrylic acid <=> Acrylamide. Acrylic acid + Ammonia <=> Acrylamide + H2O (R05551, EC 3.5.1.4). Catalysed by amidase: I4484_15070, I4484_17020.
  3'-Phosphoadenylyl sulfate <=> Adenylyl sulfate. 3'-Phosphoadenylyl sulfate + H2O <=> Adenylyl sulfate + Orthophosphate (R00508, EC 3.1.3.7). Catalysed by 3'(2'), 5'-bisphosphate nucleotidase: cysQ (I4484_11810).
  O-Succinyl-L-homoserine + Hydrogen sulfide <=> L-Homocysteine + Succinate (R01288, EC 2.5.1.-). Catalysed by O-succinylhomoserine sulfhydrylase: I4484_12915.
  Hydrogen sulfide <=> Polysulfide. n Hydrogen sulfide + n Quinone <=> Polysulfide + n Hydroquinone (R10152, EC 1.8.5.4). Catalysed by sulfide:quinone oxidoreductase: I4484_16650.
  Anthranilate <=> Anthraniloyl-CoA. ATP + Anthranilate + CoA <=> AMP + Diphosphate + Anthraniloyl-CoA (R00982, EC 6.2.1.32). Catalysed by 2-aminobenzoate-CoA ligase: I4484_15205.
  Anthraniloyl-CoA <=> 2-Amino-5-oxocyclohex-1-enecarbonyl-CoA. Anthraniloyl-CoA + Oxygen + 2 NADH + 2 H+ <=> 2-Amino-5-oxocyclohex-1-enecarbonyl-CoA + H2O + 2 NAD+ (R03998, EC 1.14.13.40). Catalysed by anthraniloyl-CoA monooxygenase: I4484_15180.
  Anthraniloyl-CoA <=> 2-Amino-5-oxocyclohex-1-enecarbonyl-CoA. Anthraniloyl-CoA + Oxygen + 2 NADPH + 2 H+ <=> 2-Amino-5-oxocyclohex-1-enecarbonyl-CoA + H2O + 2 NADP+ (R03999, EC 1.14.13.40). Catalysed by anthraniloyl-CoA monooxygenase: I4484_15180.
  Thiosulfate <=> Sulfite. Thiosulfate + Cyanide ion <=> Sulfite + Thiocyanate (R01931, EC 2.8.1.1). Catalysed by thiosulfate/3-mercaptopyruvate sulfurtransferase: I4484_08285, I4484_14895, I4484_15750; thiosulfate sulfurtransferase: glpE (I4484_04900).
  Carbamoyl phosphate <=> Ammonia + CO2. ATP + Ammonia + HCO3- <=> ADP + Carbamoyl phosphate + H2O (R00150, EC 2.7.2.2). Catalysed by carbamate kinase: arcC (I4484_06345).
  D-Glucose 1-phosphate <=> UDP-glucose. UTP + D-Glucose 1-phosphate <=> Diphosphate + UDP-glucose (R00289, EC 2.7.7.9). Catalysed by UTP--glucose-1-phosphate uridylyltransferase: galU (I4484_11020).
  UDP-glucose <=> UDP-glucuronate. UDP-glucose + H2O + 2 NAD+ <=> UDP-glucuronate + 2 NADH + 2 H+ (R00286, EC 1.1.1.22). Catalysed by UDPglucose 6-dehydrogenase: I4484_11015, I4484_11820, I4484_14785.
  O-Phospho-L-serine <=> L-Serine. O-Phospho-L-serine + H2O <=> L-Serine + Orthophosphate (R00582, EC 3.1.3.3). Catalysed by phosphoserine phosphatase: serB (I4484_14950).
  Ethanol <=> Acetaldehyde. Ethanol + NAD+ <=> Acetaldehyde + NADH + H+ (R00754, EC 1.1.1.1). Catalysed by alcohol dehydrogenase: I4484_03540; S-(hydroxymethyl)glutathione dehydrogenase / alcohol dehydrogenase: I4484_04990, I4484_18755; alcohol dehydrogenase, propanol-preferring: I4484_14025.
  D-Fructose 1-phosphate <=> Glycerone phosphate. D-Fructose 1-phosphate <=> Glycerone phosphate + D-Glyceraldehyde (R02568, EC 4.1.2.13). Catalysed by fructose-bisphosphate aldolase, class II: I4484_01935; fructose-bisphosphate aldolase, class I: I4484_01960.
  alpha-D-Glucose <=> beta-D-Glucose (R01602, EC 5.1.3.3). Catalysed by aldose 1-epimerase: I4484_06120.
  D-Glucono-1,5-lactone <=> D-Gluconic acid. D-Glucono-1,5-lactone + H2O <=> D-Gluconic acid (R01519, EC 3.1.1.17). Catalysed by gluconolactonase: I4484_01615, I4484_05835.
  beta-D-Glucose <=> beta-D-Glucose 6-phosphate. ATP + beta-D-Glucose <=> ADP + beta-D-Glucose 6-phosphate (R01600, EC 2.7.1.2). Catalysed by glucokinase: glk (I4484_15570).
  alpha-D-Glucose <=> alpha-D-Glucose 6-phosphate. ATP + alpha-D-Glucose <=> ADP + alpha-D-Glucose 6-phosphate (R01786, EC 2.7.1.2). Catalysed by glucokinase: glk.
  D-Glucose 1-phosphate <=> alpha-D-Glucose 6-phosphate (R00959, EC 5.4.2.2). Catalysed by phosphomannomutase / phosphoglucomutase: I4484_02455.
  Butanoyl-CoA <=> Crotonoyl-CoA. Butanoyl-CoA + NAD+ <=> Crotonoyl-CoA + NADH + H+ (R01171, EC 1.3.1.44). Catalysed by enoyl-[acyl-carrier protein] reductase / trans-2-enoyl-CoA reductase (NAD+): I4484_17575.
  Benzoyl phosphate <=> Benzoate. Benzoyl phosphate + H2O <=> Benzoate + Orthophosphate (R01421, EC 3.6.1.7). Catalysed by acylphosphatase: I4484_11115.
  D-Glucuronate <=> D-Fructuronate (R01482, EC 5.3.1.12). Catalysed by glucuronate isomerase: uxaC.
  Pyridoxamine <=> Pyridoxal. Pyridoxamine + H2O + Oxygen <=> Pyridoxal + Ammonia + Hydrogen peroxide (R01710, EC 1.4.3.5). Catalysed by pyridoxamine 5'-phosphate oxidase: pdxH (I4484_10850).
  Pyridoxine <=> Pyridoxal. Pyridoxine + Oxygen <=> Pyridoxal + Hydrogen peroxide (R01711, EC 1.4.3.5). Catalysed by pyridoxamine 5'-phosphate oxidase: pdxH.
  L-Homoserine <=> O-Phospho-L-homoserine. ATP + L-Homoserine <=> ADP + O-Phospho-L-homoserine (R01771, EC 2.7.1.39). Catalysed by homoserine kinase type II: I4484_19310.
  O-Phospho-L-homoserine <=> L-Threonine. O-Phospho-L-homoserine + H2O <=> L-Threonine + Orthophosphate (R01466, EC 4.2.3.1). Catalysed by threonine synthase: I4484_02335.
  L-Homoserine <=> L-Aspartate 4-semialdehyde. L-Homoserine + NAD+ <=> L-Aspartate 4-semialdehyde + NADH + H+ (R01773, EC 1.1.1.3). Catalysed by homoserine dehydrogenase: I4484_02330.
  L-Homoserine <=> L-Aspartate 4-semialdehyde. L-Homoserine + NADP+ <=> L-Aspartate 4-semialdehyde + NADPH + H+ (R01775, EC 1.1.1.3). Catalysed by homoserine dehydrogenase: I4484_02330.
  L-Homoserine <=> O-Succinyl-L-homoserine. Succinyl-CoA + L-Homoserine <=> CoA + O-Succinyl-L-homoserine (R01777, EC 2.3.1.46). Catalysed by homoserine O-acetyltransferase/O-succinyltransferase: I4484_18590, I4484_19505.
  2,4-Diketo-3-deoxy-L-fuconate <=> (S)-Lactate. 2,4-Diketo-3-deoxy-L-fuconate + H2O <=> (S)-Lactate + Pyruvate (R10691, EC 3.7.1.26). Catalysed by 2,4-didehydro-3-deoxy-L-rhamnonate hydrolase: I4484_11540.
  D-Mannonate <=> D-Fructuronate. D-Mannonate + NAD+ <=> D-Fructuronate + NADH + H+ (R02454, EC 1.1.1.57). Catalysed by fructuronate reductase: I4484_06070.
  epsilon-Caprolactone <=> 6-Hydroxyhexanoic acid. epsilon-Caprolactone + H2O <=> 6-Hydroxyhexanoic acid (R03751, EC 3.1.1.17). Catalysed by gluconolactonase: I4484_01615, I4484_05835.
  N-Succinyl-LL-2,6-diaminoheptanedioate <=> LL-2,6-Diaminoheptanedioate. N-Succinyl-LL-2,6-diaminoheptanedioate + H2O <=> Succinate + LL-2,6-Diaminoheptanedioate (R02734, EC 3.5.1.18). Catalysed by succinyl-diaminopimelate desuccinylase: dapE (I4484_02555).
  LL-2,6-Diaminoheptanedioate <=> meso-2,6-Diaminoheptanedioate (R02735, EC 5.1.1.7). Catalysed by diaminopimelate epimerase: dapF (I4484_19865).
  meso-2,6-Diaminoheptanedioate <=> L-Lysine. meso-2,6-Diaminoheptanedioate <=> L-Lysine + CO2 (R00451, EC 4.1.1.20). Catalysed by diaminopimelate decarboxylase: I4484_05390, lysA (I4484_19860).
  4-Hydroxy-3-methoxy-benzaldehyde <=> Vanillate. 4-Hydroxy-3-methoxy-benzaldehyde + NAD+ + H2O <=> Vanillate + NADH + H+ (R05699, EC 1.2.1.67). Catalysed by vanillin dehydrogenase: I4484_18970.
  Vanillate <=> 3,4-Dihydroxybenzoate. Vanillate + Oxygen + NADH + H+ <=> 3,4-Dihydroxybenzoate + NAD+ + H2O + Formaldehyde (R05274, EC 1.14.13.82). Catalysed by vanillate monooxygenase: I4484_18900; vanillate monooxygenase ferredoxin subunit: I4484_18905.
  D-Fructose <=> D-Fructose 1-phosphate. Protein N(pi)-phospho-L-histidine + D-Fructose <=> Protein histidine + D-Fructose 1-phosphate (R03232, EC 2.7.1.202). Catalysed by fructose PTS system EIIBC or EIIC component: I4484_15605.
  2-Carboxy-2,5-dihydro-5-oxofuran-2-acetate <=> 3-Carboxy-cis,cis-muconate (R03307, EC 5.5.1.2). Catalysed by 3-carboxy-cis,cis-muconate cycloisomerase: I4484_19065.
  2-Carboxy-2,5-dihydro-5-oxofuran-2-acetate <=> 2-Oxo-2,3-dihydrofuran-5-acetate. 2-Carboxy-2,5-dihydro-5-oxofuran-2-acetate <=> 2-Oxo-2,3-dihydrofuran-5-acetate + CO2 (R03470, EC 4.1.1.44). Catalysed by 4-carboxymuconolactone decarboxylase: I4484_13900, I4484_16995; 3-oxoadipate enol-lactonase / 4-carboxymuconolactone decarboxylase: I4484_19040.
  3-Hydroxy-3-(4-methylpent-3-en-1-yl)glutaryl-CoA <=> 7-Methyl-3-oxo-6-octenoyl-CoA. 3-Hydroxy-3-(4-methylpent-3-en-1-yl)glutaryl-CoA <=> 7-Methyl-3-oxo-6-octenoyl-CoA + Acetate (R08090, EC 4.1.3.4). Catalysed by hydroxymethylglutaryl-CoA lyase: I4484_01800, I4484_07650, I4484_09110.
  7-Methyl-3-oxo-6-octenoyl-CoA <=> 5-Methylhex-4-enoyl-CoA + Acetyl-CoA. 7-Methyl-3-oxo-6-octenoyl-CoA + CoA <=> 5-Methylhex-4-enoyl-CoA + Acetyl-CoA (R08091, EC 2.3.1.16). Catalysed by acetyl-CoA acyltransferase: I4484_07875, fadA.
  (2E)-5-Methylhexa-2,4-dienoyl-CoA <=> 3-Hydroxy-5-methylhex-4-enoyl-CoA. (2E)-5-Methylhexa-2,4-dienoyl-CoA + H2O <=> 3-Hydroxy-5-methylhex-4-enoyl-CoA (R08093, EC 4.2.1.17). Catalysed by 3-hydroxyacyl-CoA dehydrogenase / enoyl-CoA hydratase / 3-hydroxybutyryl-CoA epimerase / enoyl-CoA isomerase: fadB.
  3-Hydroxy-5-methylhex-4-enoyl-CoA <=> 5-Methyl-3-oxo-4-hexenoyl-CoA. 3-Hydroxy-5-methylhex-4-enoyl-CoA + NAD+ <=> 5-Methyl-3-oxo-4-hexenoyl-CoA + NADH + H+ (R08094, EC 1.1.1.35). Catalysed by 3-hydroxyacyl-CoA dehydrogenase / enoyl-CoA hydratase / 3-hydroxybutyryl-CoA epimerase / enoyl-CoA isomerase: fadB.
  5-Methyl-3-oxo-4-hexenoyl-CoA <=> 3-Methylcrotonyl-CoA. 5-Methyl-3-oxo-4-hexenoyl-CoA + CoA <=> 3-Methylcrotonyl-CoA + Acetyl-CoA (R08095, EC 2.3.1.16). Catalysed by acetyl-CoA acyltransferase: I4484_07875, fadA.
  4-Hydroxyphenylglyoxylate <=> 4-Hydroxybenzaldehyde. 4-Hydroxyphenylglyoxylate <=> 4-Hydroxybenzaldehyde + CO2 (R02672, EC 4.1.1.7). Catalysed by benzoylformate decarboxylase: I4484_18980.
  O-Phospho-L-serine <=> 3-Phosphonooxypyruvate. O-Phospho-L-serine + 2-Oxoglutarate <=> 3-Phosphonooxypyruvate + L-Glutamate (R04173, EC 2.6.1.52). Catalysed by phosphoserine aminotransferase: serC (I4484_11960), serC (I4484_16055).
  2,3,4,5-Tetrahydrodipicolinate <=> (2S,4S)-4-Hydroxy-2,3,4,5-tetrahydrodipicolinate. 2,3,4,5-Tetrahydrodipicolinate + NAD+ + H2O <=> (2S,4S)-4-Hydroxy-2,3,4,5-tetrahydrodipicolinate + NADH + H+ (R04198, EC 1.17.1.8). Catalysed by 4-hydroxy-tetrahydrodipicolinate reductase: dapB (I4484_19685).
  2,3,4,5-Tetrahydrodipicolinate <=> (2S,4S)-4-Hydroxy-2,3,4,5-tetrahydrodipicolinate. 2,3,4,5-Tetrahydrodipicolinate + NADP+ + H2O <=> (2S,4S)-4-Hydroxy-2,3,4,5-tetrahydrodipicolinate + NADPH + H+ (R04199, EC 1.17.1.8). Catalysed by 4-hydroxy-tetrahydrodipicolinate reductase: dapB.
  3-Chloro-cis,cis-muconate <=> Protoanemonin. 3-Chloro-cis,cis-muconate <=> Protoanemonin + Hydrochloric acid + CO2 (R05390, EC 5.5.1.1). Catalysed by muconate cycloisomerase: I4484_18830.
  Protoanemonin <=> cis-Acetylacrylate. Protoanemonin + H2O <=> cis-Acetylacrylate (R05510, EC 3.1.1.45). Catalysed by carboxymethylenebutenolidase: I4484_03665.
  2,3,4,5-Tetrahydrodipicolinate <=> N-Succinyl-2-L-amino-6-oxoheptanedioate. Succinyl-CoA + 2,3,4,5-Tetrahydrodipicolinate + H2O <=> CoA + N-Succinyl-2-L-amino-6-oxoheptanedioate (R04365, EC 2.3.1.117). Catalysed by 2,3,4,5-tetrahydropyridine-2,6-dicarboxylate N-succinyltransferase: dapD (I4484_02560).
  N-Succinyl-LL-2,6-diaminoheptanedioate <=> N-Succinyl-2-L-amino-6-oxoheptanedioate. N-Succinyl-LL-2,6-diaminoheptanedioate + 2-Oxoglutarate <=> N-Succinyl-2-L-amino-6-oxoheptanedioate + L-Glutamate (R04475, EC 2.6.1.17). Catalysed by acetylornithine/N-succinyldiaminopimelate aminotransferase: I4484_17560; N-succinyldiaminopimelate aminotransferase: dapC (I4484_02570).
  cis-4-Carboxymethylenebut-2-en-4-olide <=> 2-Maleylacetate. cis-4-Carboxymethylenebut-2-en-4-olide + H2O <=> 2-Maleylacetate (R03893, EC 3.1.1.45). Catalysed by carboxymethylenebutenolidase: I4484_03665.
  Ethanol <=> Acetaldehyde. Ethanol + 2 Ferricytochrome c <=> 2 Ferrocytochrome c + Acetaldehyde + 2 H+ (R05198, EC 1.1.2.8). Catalysed by alcohol dehydrogenase (cytochrome c): I4484_16010.
  2-Chloroethanol <=> Chloroacetaldehyde. 2-Chloroethanol + 2 Ferricytochrome c <=> Chloroacetaldehyde + 2 Ferrocytochrome c + 2 H+ (R05285, EC 1.1.2.8). Catalysed by alcohol dehydrogenase (cytochrome c): I4484_16010.
  Chloroacetaldehyde <=> Chloroacetic acid. Chloroacetaldehyde + NAD+ + H2O <=> Chloroacetic acid + NADH + H+ (R05286, EC 1.2.1.3). Catalysed by aldehyde dehydrogenase (NAD+): I4484_16575.
  Chloroacetic acid <=> Glycolate. Chloroacetic acid + H2O <=> Glycolate + Hydrochloric acid (R05287, EC 3.8.1.2, 3.8.1.3). Catalysed by 2-haloacid dehalogenase: I4484_15805; haloacetate dehalogenase: I4484_16640.
  4-Methylmuconolactone <=> 3-Methyl-cis,cis-hexadienedioate (R05300, EC 5.5.1.1). Catalysed by muconate cycloisomerase: I4484_18830.
  trans-3-Chloro-2-propene-1-ol <=> trans-3-Chloroallyl aldehyde. trans-3-Chloro-2-propene-1-ol + NAD+ <=> trans-3-Chloroallyl aldehyde + NADH + H+ (R05233, EC 1.1.1.1). Catalysed by alcohol dehydrogenase: I4484_03540; S-(hydroxymethyl)glutathione dehydrogenase / alcohol dehydrogenase: I4484_04990, I4484_18755; alcohol dehydrogenase, propanol-preferring: I4484_14025.
  trans-3-Chloroallyl aldehyde <=> trans-3-Chloroacrylic acid. trans-3-Chloroallyl aldehyde + H2O <=> trans-3-Chloroacrylic acid + 2 H+ (R05237, EC 1.2.1.3). Catalysed by aldehyde dehydrogenase (NAD+): I4484_16575.
  cis-3-Chloro-2-propene-1-ol <=> cis-3-Chloroallyl aldehyde. cis-3-Chloro-2-propene-1-ol + NAD+ <=> cis-3-Chloroallyl aldehyde + NADH + H+ (R05234, EC 1.1.1.1). Catalysed by alcohol dehydrogenase: I4484_03540; S-(hydroxymethyl)glutathione dehydrogenase / alcohol dehydrogenase: I4484_04990, I4484_18755; alcohol dehydrogenase, propanol-preferring: I4484_14025.
  cis-3-Chloroallyl aldehyde <=> cis-3-Chloroacrylic acid. cis-3-Chloroallyl aldehyde + H2O <=> cis-3-Chloroacrylic acid + 2 H+ (R05238, EC 1.2.1.3). Catalysed by aldehyde dehydrogenase (NAD+): I4484_16575.
  Phenylacetaldehyde <=> Phenylacetic acid. Phenylacetaldehyde + NAD+ + H2O <=> Phenylacetic acid + NADH + H+ (R02536, EC 1.2.1.39). Catalysed by phenylacetaldehyde dehydrogenase: I4484_00280.
  Benzoylacetyl-CoA <=> Benzoyl-CoA. Benzoylacetyl-CoA + CoA <=> Benzoyl-CoA + Acetyl-CoA (R05506, EC 2.3.1.16). Catalysed by acetyl-CoA acyltransferase: I4484_07875, fadA.
  3-(3-Hydroxyphenyl)propanoic acid <=> 3-(2,3-Dihydroxyphenyl)propanoate. 3-(3-Hydroxyphenyl)propanoic acid + Oxygen + NADH + H+ <=> 3-(2,3-Dihydroxyphenyl)propanoate + H2O + NAD+ (R06786, EC 1.14.13.127). Catalysed by 3-(3-hydroxy-phenyl)propionate hydroxylase: I4484_00415, I4484_00505.
  4-Chlorocatechol <=> 3-Chloro-cis,cis-muconate. 4-Chlorocatechol + Oxygen <=> 3-Chloro-cis,cis-muconate (R04258, EC 1.13.11.1). Catalysed by catechol 1,2-dioxygenase: catA.
  Lactoyl-CoA <=> (S)-Lactate. Lactoyl-CoA + Acetate <=> (S)-Lactate + Acetyl-CoA (R05508, EC 2.8.3.1). Catalysed by propionate CoA-transferase: I4484_18940.
  cis-2-Chloro-4-carboxymethylenebut-2-en-1,4-olide <=> 2-Chloromaleylacetate. cis-2-Chloro-4-carboxymethylenebut-2-en-1,4-olide + H2O <=> 2-Chloromaleylacetate (R05511, EC 3.1.1.45). Catalysed by carboxymethylenebutenolidase: I4484_03665.
  trans-4-Carboxymethylenebut-2-en-4-olide <=> 2-Maleylacetate. trans-4-Carboxymethylenebut-2-en-4-olide + H2O <=> 2-Maleylacetate (R06838, EC 3.1.1.45). Catalysed by carboxymethylenebutenolidase: I4484_03665.
  D-Mannonate <=> 2-Dehydro-3-deoxy-D-gluconate. D-Mannonate <=> 2-Dehydro-3-deoxy-D-gluconate + H2O (R05606, EC 4.2.1.8). Catalysed by mannonate dehydratase: uxuA (I4484_06075); mannonate dehydratase: I4484_06065.
  Ferulate <=> Feruloyl-CoA. Ferulate + CoA + ATP <=> Feruloyl-CoA + Products of ATP breakdown (R05744, EC 6.2.1.34). Catalysed by trans-feruloyl-CoA synthase: I4484_18960.
  2,5-Dichloro-carboxymethylenebut-2-en-4-olide <=> 2,5-Dichloro-4-oxohex-2-enedioate. 2,5-Dichloro-carboxymethylenebut-2-en-4-olide + H2O <=> 2,5-Dichloro-4-oxohex-2-enedioate (R06835, EC 3.1.1.45). Catalysed by carboxymethylenebutenolidase: I4484_03665.
  1-Hydroxymethylnaphthalene <=> 1-Naphthaldehyde. 1-Hydroxymethylnaphthalene + NAD+ <=> 1-Naphthaldehyde + NADH + H+ (R06917, EC 1.1.1.1). Catalysed by alcohol dehydrogenase: I4484_03540; S-(hydroxymethyl)glutathione dehydrogenase / alcohol dehydrogenase: I4484_04990, I4484_18755; alcohol dehydrogenase, propanol-preferring: I4484_14025.
  (2-Naphthyl)methanol <=> 2-Naphthaldehyde. (2-Naphthyl)methanol + NAD+ <=> 2-Naphthaldehyde + NADH + H+ (R06927, EC 1.1.1.1). Catalysed by alcohol dehydrogenase: I4484_03540; S-(hydroxymethyl)glutathione dehydrogenase / alcohol dehydrogenase: I4484_04990, I4484_18755; alcohol dehydrogenase, propanol-preferring: I4484_14025.
  2-Phenylacetamide <=> Phenylacetic acid. 2-Phenylacetamide + H2O <=> Phenylacetic acid + Ammonia (R02540, EC 3.5.1.4). Catalysed by amidase: I4484_15070, I4484_17020.
  alpha-Oxo-benzeneacetic acid <=> Benzaldehyde. alpha-Oxo-benzeneacetic acid <=> Benzaldehyde + CO2 (R01764, EC 4.1.1.7). Catalysed by benzoylformate decarboxylase: I4484_18980.
  3-Hydroxy-5-oxohexanoate <=> 3-Hydroxy-5-oxohexanoyl-CoA. 3-Hydroxy-5-oxohexanoate + Acetyl-CoA <=> 3-Hydroxy-5-oxohexanoyl-CoA + Acetate (R07832, EC 2.8.3.8). Catalysed by acetate CoA/acetoacetate CoA-transferase alpha subunit: I4484_07890.
  Benzamide <=> Benzoate. Benzamide + H2O <=> Benzoate + Ammonia (R05590, EC 3.5.1.4). Catalysed by amidase: I4484_15070, I4484_17020.
  2-Fluorobenzoate <=> 2-Fluorocyclohexadiene-cis,cis-1,2-diol-1-carboxylate. 2-Fluorobenzoate + NADH + H+ + Oxygen <=> 2-Fluorocyclohexadiene-cis,cis-1,2-diol-1-carboxylate + NAD+ (R08100, EC 1.14.12.10). Catalysed by benzoate/toluate 1,2-dioxygenase subunit alpha: I4484_18815; benzoate/toluate 1,2-dioxygenase subunit beta: benB; benzoate/toluate 1,2-dioxygenase reductase component: I4484_18805.
  2-Fluorobenzoate <=> 6-Fluorocyclohexadiene-cis,cis-1,2-diol-1-carboxylate. 2-Fluorobenzoate + NADH + H+ + Oxygen <=> 6-Fluorocyclohexadiene-cis,cis-1,2-diol-1-carboxylate + NAD+ (R08101, EC 1.14.12.10). Catalysed by benzoate/toluate 1,2-dioxygenase subunit alpha: I4484_18815; benzoate/toluate 1,2-dioxygenase subunit beta: benB; benzoate/toluate 1,2-dioxygenase reductase component: I4484_18805.
  3-Fluorocatechol <=> 2-Fluoro-cis,cis-muconate. 3-Fluorocatechol + Oxygen <=> 2-Fluoro-cis,cis-muconate (R08114, EC 1.13.11.1). Catalysed by catechol 1,2-dioxygenase: catA.
  5-Fluoromuconolactone <=> 2-Maleylacetate. 5-Fluoromuconolactone + H2O <=> 2-Maleylacetate + Hydrofluoric acid (R08120, EC 3.1.1.45). Catalysed by carboxymethylenebutenolidase: I4484_03665.
  4-Fluorocatechol <=> 3-Fluoro-cis,cis-muconate. 4-Fluorocatechol + Oxygen <=> 3-Fluoro-cis,cis-muconate (R08115, EC 1.13.11.1). Catalysed by catechol 1,2-dioxygenase: catA.
  3-Fluoro-cis,cis-muconate <=> 4-Fluoromuconolactone (R08116, EC 5.5.1.1). Catalysed by muconate cycloisomerase: I4484_18830.
  4-Fluoromuconolactone <=> 2-Maleylacetate. 4-Fluoromuconolactone + H2O <=> 2-Maleylacetate + Hydrofluoric acid (R08121, EC 3.1.1.45). Catalysed by carboxymethylenebutenolidase: I4484_03665.
  3-Fluorobenzoate <=> 3-Fluorocyclohexadiene-cis,cis-1,2-diol-1-carboxylate. 3-Fluorobenzoate + NADH + Oxygen + H+ <=> 3-Fluorocyclohexadiene-cis,cis-1,2-diol-1-carboxylate + NAD+ (R08108, EC 1.14.12.10). Catalysed by benzoate/toluate 1,2-dioxygenase subunit alpha: I4484_18815; benzoate/toluate 1,2-dioxygenase subunit beta: benB; benzoate/toluate 1,2-dioxygenase reductase component: I4484_18805.
  3-Fluorocyclohexadiene-cis,cis-1,2-diol-1-carboxylate <=> 3-Fluorocatechol. 3-Fluorocyclohexadiene-cis,cis-1,2-diol-1-carboxylate + NAD+ <=> 3-Fluorocatechol + NADH + CO2 + H+ (R08111, EC 1.3.1.25). Catalysed by dihydroxycyclohexadiene carboxylate dehydrogenase: I4484_18800.
  3-Fluorobenzoate <=> 5-Fluorocyclohexadiene-cis,cis-1,2-diol-1-carboxylate. 3-Fluorobenzoate + NADH + H+ + Oxygen <=> 5-Fluorocyclohexadiene-cis,cis-1,2-diol-1-carboxylate + NAD+ (R08109, EC 1.14.12.10). Catalysed by benzoate/toluate 1,2-dioxygenase subunit alpha: I4484_18815; benzoate/toluate 1,2-dioxygenase subunit beta: benB; benzoate/toluate 1,2-dioxygenase reductase component: I4484_18805.
  5-Fluorocyclohexadiene-cis,cis-1,2-diol-1-carboxylate <=> 4-Fluorocatechol. 5-Fluorocyclohexadiene-cis,cis-1,2-diol-1-carboxylate + NAD+ <=> 4-Fluorocatechol + NADH + CO2 + H+ (R08112, EC 1.3.1.25). Catalysed by dihydroxycyclohexadiene carboxylate dehydrogenase: I4484_18800.
  4-Fluorobenzoate <=> 4-Fluorocyclohexadiene-cis,cis-1,2-diol-1-carboxylate. 4-Fluorobenzoate + NADH + H+ + Oxygen <=> 4-Fluorocyclohexadiene-cis,cis-1,2-diol-1-carboxylate + NAD+ (R08110, EC 1.14.12.10). Catalysed by benzoate/toluate 1,2-dioxygenase subunit alpha: I4484_18815; benzoate/toluate 1,2-dioxygenase subunit beta: benB; benzoate/toluate 1,2-dioxygenase reductase component: I4484_18805.
  4-Fluorocyclohexadiene-cis,cis-1,2-diol-1-carboxylate <=> 4-Fluorocatechol. 4-Fluorocyclohexadiene-cis,cis-1,2-diol-1-carboxylate + NAD+ <=> 4-Fluorocatechol + NADH + CO2 + H+ (R08113, EC 1.3.1.25). Catalysed by dihydroxycyclohexadiene carboxylate dehydrogenase: I4484_18800.
  L-Fuconate <=> 2-Dehydro-3-deoxy-L-fuconate. L-Fuconate <=> 2-Dehydro-3-deoxy-L-fuconate + H2O (R03688, EC 4.2.1.68). Catalysed by L-fuconate dehydratase: I4484_11590.
  2-Dehydro-3-deoxy-L-fuconate <=> 2,4-Diketo-3-deoxy-L-fuconate. 2-Dehydro-3-deoxy-L-fuconate + NAD+ <=> 2,4-Diketo-3-deoxy-L-fuconate + NADH + H+ (R10690, EC 1.1.1.434). Catalysed by 2-dehydro-3-deoxy-L-fuconate 4-dehydrogenase: I4484_11535.
  Tetrachlorocatechol <=> Tetrachloro-cis,cis-muconate. Tetrachlorocatechol + Oxygen <=> Tetrachloro-cis,cis-muconate (R09134, EC 1.13.11.1). Catalysed by catechol 1,2-dioxygenase: catA.
  2,3,5-Trichlorodienelactone <=> 2,3,5-Trichloromaleylacetate. 2,3,5-Trichlorodienelactone + H2O <=> 2,3,5-Trichloromaleylacetate (R09136, EC 3.1.1.45). Catalysed by carboxymethylenebutenolidase: I4484_03665.
  3-Chloro-2-methyldienelactone <=> 3-Chloro-2-methylmaleylacetate. 3-Chloro-2-methyldienelactone + H2O <=> 3-Chloro-2-methylmaleylacetate (R09220, EC 3.1.1.45). Catalysed by carboxymethylenebutenolidase: I4484_03665.
  2-Chloro-5-methyl-cis-dienelactone <=> 2-Chloro-5-methylmaleylacetate. 2-Chloro-5-methyl-cis-dienelactone + H2O <=> 2-Chloro-5-methylmaleylacetate (R09222, EC 3.1.1.45). Catalysed by carboxymethylenebutenolidase: I4484_03665.
  3,24-Dioxocholest-4-en-26-oyl-CoA <=> 3-Oxochol-4-en-24-oyl-CoA. 3,24-Dioxocholest-4-en-26-oyl-CoA + CoA <=> 3-Oxochol-4-en-24-oyl-CoA + Propanoyl-CoA (R13467, EC 2.3.1.16). Catalysed by acetyl-CoA acyltransferase: I4484_07875, fadA.
  3,22-Dioxochol-4-en-24-oyl-CoA <=> 3-Oxopregnene-20-carboxyl-CoA. 3,22-Dioxochol-4-en-24-oyl-CoA + CoA <=> 3-Oxopregnene-20-carboxyl-CoA + Acetyl-CoA (R13471, EC 2.3.1.16). Catalysed by acetyl-CoA acyltransferase: I4484_07875, fadA.
  3-[(3aS,4S,5R,7aS)-5-Hydroxy-7a-methyl-1-oxooctahydro-1H-inden-4-yl]-3-oxopropanoyl-CoA <=> (3aS,4S,5R,7aS)-5-Hydroxy-7a-methyl-1-oxooctahydro-1H-indene-4-carboxyl-CoA + Acetyl-CoA. 3-[(3aS,4S,5R,7aS)-5-Hydroxy-7a-methyl-1-oxooctahydro-1H-inden-4-yl]-3-oxopropanoyl-CoA + CoA <=> (3aS,4S,5R,7aS)-5-Hydroxy-7a-methyl-1-oxooctahydro-1H-indene-4-carboxyl-CoA + Acetyl-CoA (R13479, EC 2.3.1.16). Catalysed by acetyl-CoA acyltransferase: I4484_07875, fadA.
  9-Carboxy-6-methyl-3,7-dioxononanoyl-CoA <=> 7-Carboxy-4-methyl-5-oxoheptanoyl-CoA. 9-Carboxy-6-methyl-3,7-dioxononanoyl-CoA + CoA <=> 7-Carboxy-4-methyl-5-oxoheptanoyl-CoA + Acetyl-CoA (R13483, EC 2.3.1.16). Catalysed by acetyl-CoA acyltransferase: I4484_07875, fadA.

## Other genes on the map
  I4484_19060: 3-keto-5-aminohexanoate cleavage protein [K27848; EC 2.3.1.318]

## Modules complete in this genome
  Ectoine biosynthesis, aspartate => ectoine (M00033)
  Pentose phosphate pathway, non-oxidative phase, fructose-6P => ribose-5P (M00007)
  Entner-Doudoroff pathway, glucose-6P => glyceraldehyde-3P + pyruvate (M00008)
  Denitrification, nitrate => nitrogen (M00529)
  Dissimilatory nitrate reduction, nitrate => ammonia (M00530)
  Benzoate degradation, benzoate => catechol / methylbenzoate => methylcatechol (M00551)
  Catechol ortho-cleavage, catechol => 3-oxoadipate (M00568)
  Phosphate acetyltransferase-acetate kinase pathway, acetyl-CoA => acetate (M00579)
  CAM (Crassulacean acid metabolism), dark (M00168)
  Ectoine degradation, ectoine => aspartate (M00919)
  Sulfide oxidation, sulfide => sulfur (M00985)
  Methylcitrate cycle (M00982)

## Related pathways
  Glycolysis / Gluconeogenesis; Citrate cycle (TCA cycle); Pentose phosphate pathway; Fructose and mannose metabolism; Ascorbate and aldarate metabolism; Purine metabolism; Glycine, serine and threonine metabolism; Lysine biosynthesis; Lysine degradation; Tyrosine metabolism; Phenylalanine metabolism; Chlorocyclohexane and chlorobenzene degradation; Benzoate degradation; Fluorobenzoate degradation; Inositol phosphate metabolism; Pyruvate metabolism; Xylene degradation; Toluene degradation; Chloroalkane and chloroalkene degradation; Naphthalene degradation; Aminobenzoate degradation; Glyoxylate and dicarboxylate metabolism; Styrene degradation; Methane metabolism; Carbon fixation by Calvin cycle; Other carbon fixation pathways; Vitamin B6 metabolism; Nicotinate and nicotinamide metabolism; Pinene, camphor and geraniol degradation; Nitrogen metabolism; Sulfur metabolism; Caprolactam degradation
